A KEGG organism pathway
Organism: Salmonella enterica subsp. enterica serovar Typhi Ty21a (Prokaryotes > Bacteria > Enterobacteria > Salmonella) (part 7 of 10)
Projected from a reference pathway through KEGG orthologs, so not all of it need apply to this organism.

Further reactions
* (S)-1-Pyrroline-5-carboxylate <=> L-Proline. L-Proline + NAD+ <=> (S)-1-Pyrroline-5-carboxylate + NADH + H+ (R01248, EC 1.5.1.2). Catalysed by pyrroline-5-carboxylate reductase: TY21A_12585.
* 1,6-Anhydro-N-acetyl-beta-muramate <=> N-Acetylmuramic acid 6-phosphate. ATP + 1,6-Anhydro-N-acetyl-beta-muramate + H2O <=> ADP + N-Acetylmuramic acid 6-phosphate (R12755, EC 2.7.1.170). Catalysed by anhydro-N-acetylmuramic acid kinase: anmK (TY21A_06665).
* Prephenate <=> L-Arogenate. Oxaloacetate + L-Arogenate <=> L-Aspartate + Prephenate (R01731, EC 2.6.1.57). Catalysed by aromatic-amino-acid transaminase: TY21A_21115.
* Pectin <=> Pectate. Pectin + n H2O <=> n Methanol + Pectate (R02362, EC 3.1.1.11). Catalysed by pectinesterase: TY21A_10680.
* L-Ornithine <=> D-Ornithine (R00672, EC 5.1.1.10, 5.1.1.12). Catalysed by ornithine racemase: TY21A_02575; amino-acid racemase: TY21A_14785.
* L-Arogenate <=> L-Phenylalanine. L-Arogenate <=> L-Phenylalanine + H2O + CO2 (R00691, EC 4.2.1.51). Catalysed by chorismate mutase / prephenate dehydratase: pheA.
* N-Acetyl-D-glucosamine <=> N-Acetyl-D-glucosamine 6-phosphate. ATP + N-Acetyl-D-glucosamine <=> ADP + N-Acetyl-D-glucosamine 6-phosphate (R01201, EC 2.7.1.59). Catalysed by N-acetylglucosamine kinase: TY21A_08640.
* L-Ornithine <=> Putrescine. L-Ornithine <=> Putrescine + CO2 (R00670, EC 4.1.1.17). Catalysed by ornithine decarboxylase: TY21A_11050.
* UDP-alpha-D-galactose <=> UDP-alpha-D-galactofuranose (R00505, EC 5.4.99.9). Catalysed by UDP-galactopyranose mutase: TY21A_10955.
* Hexadecanoic acid <=> Palmitoyl-CoA. ATP + Hexadecanoic acid + CoA <=> AMP + Palmitoyl-CoA + Diphosphate (R01280, EC 6.2.1.3). Catalysed by long-chain-fatty-acid---CoA ligase: TY21A_05400.
* Ubiquinone + NADH + H+ => Ubiquinol + NAD+. Ubiquinone + NADH + H+ + 4 H+ <=> Ubiquinol + NAD+ + 4 H+ (R11945, EC 7.1.1.2). Catalysed by NADH-quinone oxidoreductase subunit A: TY21A_02730; NADH-quinone oxidoreductase subunit B: TY21A_02735; NADH-quinone oxidoreductase subunit E: TY21A_02745; NADH-quinone oxidoreductase subunit F: TY21A_02750; NADH-quinone oxidoreductase subunit G: TY21A_02755; NADH-quinone oxidoreductase subunit H: TY21A_02760; NADH-quinone oxidoreductase subunit I: TY21A_02765; NADH-quinone oxidoreductase subunit J: TY21A_02770; NADH-quinone oxidoreductase subunit K: TY21A_02775; NADH-quinone oxidoreductase subunit L: TY21A_02780; NADH-quinone oxidoreductase subunit M: TY21A_02785; NADH-quinone oxidoreductase subunit N: TY21A_02790; NADH-quinone oxidoreductase subunit C/D: TY21A_02740.
* D-Ribose 5-phosphate <=> 5-Phospho-alpha-D-ribose 1-diphosphate. ATP + D-Ribose 5-phosphate <=> AMP + 5-Phospho-alpha-D-ribose 1-diphosphate (R01049, EC 2.7.6.1). Catalysed by ribose-phosphate pyrophosphokinase: TY21A_05610.
* 2-Oxoadipate <=> Glutaryl-CoA. 2-Oxoadipate + CoA + NAD+ <=> Glutaryl-CoA + CO2 + NADH + H+ (R01933, EC 1.2.1.-). Catalysed by dihydrolipoyl dehydrogenase: TY21A_00825; 2-oxoglutarate dehydrogenase E2 component (dihydrolipoamide succinyltransferase): TY21A_10865.
* Malonyl-[acyl-carrier protein] + Hexadecanoyl-[acp] <=> 3-Oxostearoyl-[acp]. Hexadecanoyl-[acp] + Malonyl-[acyl-carrier protein] <=> 3-Oxostearoyl-[acp] + Acyl-carrier protein + CO2 (R07762, EC 2.3.1.179, 2.3.1.41). Catalysed by 3-oxoacyl-[acyl-carrier-protein] synthase I: TY21A_02475; 3-oxoacyl-[acyl-carrier-protein] synthase II: TY21A_08760.
* 3-Oxostearoyl-[acp] <=> (3R)-3-Hydroxyoctadecanoyl-[acyl-carrier protein]. 3-Oxostearoyl-[acp] + NADPH + H+ <=> (3R)-3-Hydroxyoctadecanoyl-[acyl-carrier protein] + NADP+ (R07763, EC 1.1.1.100). Catalysed by 3-oxoacyl-[acyl-carrier protein] reductase: fabG.
* (3R)-3-Hydroxyoctadecanoyl-[acyl-carrier protein] <=> (2E)-Octadecenoyl-[acp]. (3R)-3-Hydroxyoctadecanoyl-[acyl-carrier protein] <=> (2E)-Octadecenoyl-[acp] + H2O (R07764, EC 2.3.1.-, 4.2.1.-). Catalysed by 3-hydroxyacyl-[acyl-carrier-protein] dehydratase: fabZ.
* (2E)-Octadecenoyl-[acp] <=> Octadecanoyl-[acyl-carrier protein]. (2E)-Octadecenoyl-[acp] + NADH + H+ <=> Octadecanoyl-[acyl-carrier protein] + NAD+ (R07765, EC 1.3.1.9). Catalysed by enoyl-[acyl-carrier protein] reductase I: TY21A_08175.
* Octanoic acid <=> [Lipoyl-carrier protein E2]-N6-octanoyl-L-lysine. ATP + Octanoic acid + Lipoyl-carrier protein E2 <=> [Lipoyl-carrier protein E2]-N6-octanoyl-L-lysine + AMP + Diphosphate (R12429, EC 6.3.1.20). Catalysed by lipoate---protein ligase: lplA (TY21A_23495).
* Retinol <=> Retinal. Retinol + NAD+ <=> Retinal + NADH + H+ (R02124, EC 1.1.1.1). Catalysed by alcohol dehydrogenase: TY21A_18075; alcohol dehydrogenase, propanol-preferring: TY21A_07535.
* CoA <=> Acyl-carrier protein. CoA + Apo-[acyl-carrier protein] <=> Adenosine 3',5'-bisphosphate + Acyl-carrier protein (R01625, EC 2.7.8.7, 2.7.8.-). Catalysed by holo-[acyl-carrier protein] synthase: acpS (TY21A_01420); enterobactin synthetase component D / holo-[acyl-carrier protein] synthase: TY21A_11590; 4'-phosphopantetheinyl transferase: TY21A_20035.
* Acyl-carrier protein <=> Pantetheine 4'-phosphate. Acyl-carrier protein + H2O <=> Pantetheine 4'-phosphate + Apo-[acyl-carrier protein] (R01623, EC 3.1.4.14). Catalysed by acyl carrier protein phosphodiesterase: TY21A_12480.
* Pantetheine 4'-phosphate <=> Dephospho-CoA. Dephospho-CoA + H2O <=> Pantetheine 4'-phosphate + AMP (R03036, EC 3.6.1.9). Catalysed by nucleoside triphosphate diphosphatase: mazG (TY21A_14435).
* (S)-3-Hydroxybutanoyl-CoA <=> (R)-3-Hydroxybutanoyl-CoA (R03276, EC 5.1.2.3). Catalysed by 3-hydroxyacyl-CoA dehydrogenase / enoyl-CoA hydratase / 3-hydroxybutyryl-CoA epimerase: fadJ; 3-hydroxyacyl-CoA dehydrogenase / enoyl-CoA hydratase / 3-hydroxybutyryl-CoA epimerase / enoyl-CoA isomerase: fadB.
* 3-Oxopropanoate <=> beta-Alanine. beta-Alanine + 2-Oxoglutarate <=> 3-Oxopropanoate + L-Glutamate (R00908, EC 2.6.1.19). Catalysed by 4-aminobutyrate aminotransferase / (S)-3-amino-2-methylpropionate transaminase / 5-aminovalerate transaminase: TY21A_13610.
* Propanoyl-CoA <=> Propanoyl phosphate. Propanoyl-CoA + Orthophosphate <=> Propanoyl phosphate + CoA (R00921, EC 2.3.1.222, 2.3.1.8). Catalysed by phosphate acetyltransferase: TY21A_02680; phosphate propanoyltransferase: TY21A_04200.
* Propanoyl-CoA <=> 2-Methylacetoacetyl-CoA. Propanoyl-CoA + Acetyl-CoA <=> CoA + 2-Methylacetoacetyl-CoA (R00927, EC 2.3.1.16). Catalysed by acetyl-CoA acyltransferase: fadI, fadA.
* 2,5-Dichloro-4-oxohex-2-enedioate <=> 2,5-Dichloro-carboxymethylenebut-2-en-4-olide. 2,5-Dichloro-carboxymethylenebut-2-en-4-olide + H2O <=> 2,5-Dichloro-4-oxohex-2-enedioate (R06835, EC 3.1.1.45). Catalysed by carboxymethylenebutenolidase: TY21A_16875.
* Fumarate <=> L-Aspartate. L-Aspartate <=> Fumarate + Ammonia (R00490, EC 4.3.1.1). Catalysed by aspartate ammonia-lyase: aspA (TY21A_22285).
* L-Glutamate <=> L-Glutamine. L-Glutamine + H2O <=> L-Glutamate + Ammonia (R00256, EC 3.5.1.2, 6.3.5.5). Catalysed by glutaminase: TY21A_07330; carbamoyl-phosphate synthase large subunit: carB; carbamoyl-phosphate synthase small subunit: TY21A_00345.
* 2-Oxoglutaramate <=> 2-Oxoglutarate. 2-Oxoglutaramate + H2O <=> 2-Oxoglutarate + Ammonia (R00269, EC 3.5.1.3). Catalysed by omega-amidase: TY21A_12905.
* L-Glutamate <=> D-Glutamate (R00260, EC 5.1.1.3). Catalysed by glutamate racemase: TY21A_17635.
* 2-Oxoglutarate <=> L-Glutamate. 2 L-Glutamate + NADP+ <=> L-Glutamine + 2-Oxoglutarate + NADPH + H+ (R00114, EC 1.4.1.13). Catalysed by glutamate synthase (NADPH) large chain: gltB; glutamate synthase (NADPH) small chain: gltD.
* L-Glutamate <=> (S)-1-Pyrroline-5-carboxylate. (S)-1-Pyrroline-5-carboxylate + NAD+ + 2 H2O <=> L-Glutamate + NADH + H+ (R00707, EC 1.2.1.88). Catalysed by RHH-type transcriptional regulator, proline utilization regulon repressor / proline dehydrogenase / delta 1-pyrroline-5-carboxylate dehydrogenase: putA.
* 2-Oxoglutarate <=> L-Glutamate. L-Glutamate + NAD+ + H2O <=> 2-Oxoglutarate + Ammonia + NADH + H+ (R00243, EC 1.4.1.3). Catalysed by glutamate dehydrogenase (NAD(P)+): TY21A_05525.
* Glyoxylate <=> 2-Hydroxy-3-oxopropanoate. 2 Glyoxylate <=> 2-Hydroxy-3-oxopropanoate + CO2 (R00013, EC 4.1.1.47). Catalysed by tartronate-semialdehyde synthase: TY21A_11875.
* 2-Hydroxy-3-oxopropanoate <=> 2-Dehydro-3-deoxy-D-glucarate. 2-Hydroxy-3-oxopropanoate + Pyruvate <=> 2-Dehydro-3-deoxy-D-glucarate (R03277, EC 4.1.2.20). Catalysed by 2-dehydro-3-deoxyglucarate aldolase: TY21A_16060.
* Glyoxylate <=> Glycolate. Glycolate + NADP+ <=> Glyoxylate + NADPH + H+ (R00465, EC 1.1.1.79). Catalysed by glyoxylate/hydroxypyruvate/2-ketogluconate reductase: TY21A_19685; glyoxylate/hydroxypyruvate reductase: TY21A_09070.
* (4R)-4-Hydroxy-2-oxoglutarate <=> L-erythro-4-Hydroxyglutamate. L-erythro-4-Hydroxyglutamate + 2-Oxoglutarate <=> (4R)-4-Hydroxy-2-oxoglutarate + L-Glutamate (R05052, EC 2.6.1.1). Catalysed by aspartate aminotransferase: TY21A_09855.
* L-erythro-4-Hydroxyglutamate <=> L-1-Pyrroline-3-hydroxy-5-carboxylate. L-1-Pyrroline-3-hydroxy-5-carboxylate + NAD+ + 2 H2O <=> L-erythro-4-Hydroxyglutamate + NADH + H+ (R04444, EC 1.2.1.88). Catalysed by RHH-type transcriptional regulator, proline utilization regulon repressor / proline dehydrogenase / delta 1-pyrroline-5-carboxylate dehydrogenase: putA.
* L-erythro-4-Hydroxyglutamate <=> L-1-Pyrroline-3-hydroxy-5-carboxylate. L-1-Pyrroline-3-hydroxy-5-carboxylate + NADP+ + 2 H2O <=> L-erythro-4-Hydroxyglutamate + NADPH + H+ (R04445, EC 1.2.1.88). Catalysed by RHH-type transcriptional regulator, proline utilization regulon repressor / proline dehydrogenase / delta 1-pyrroline-5-carboxylate dehydrogenase: putA.
* L-erythro-4-Hydroxyglutamate <=> L-4-Hydroxyglutamate semialdehyde. L-erythro-4-Hydroxyglutamate + NADH + H+ <=> L-4-Hydroxyglutamate semialdehyde + NAD+ + H2O (R05051, EC 1.2.1.88). Catalysed by RHH-type transcriptional regulator, proline utilization regulon repressor / proline dehydrogenase / delta 1-pyrroline-5-carboxylate dehydrogenase: putA.
* Pyridoxine <=> Pyridoxine phosphate. ATP + Pyridoxine <=> ADP + Pyridoxine phosphate (R01909, EC 2.7.1.35). Catalysed by pyridoxine kinase: pdxK (TY21A_02175), TY21A_06685.
* Hydroxypyruvate <=> 2-Hydroxy-3-oxopropanoate (R01394, EC 5.3.1.22). Catalysed by hydroxypyruvate isomerase: TY21A_11870.
* Glycine <=> L-2-Amino-3-oxobutanoic acid. Acetyl-CoA + Glycine <=> CoA + L-2-Amino-3-oxobutanoic acid (R00371, EC 2.3.1.29). Catalysed by glycine C-acetyltransferase: TY21A_19355.
* Glycine <=> L-Threonine. L-Threonine <=> Glycine + Acetaldehyde (R00751, EC 4.1.2.48). Catalysed by threonine aldolase: TY21A_10155.
* L-Threonine <=> L-2-Amino-3-oxobutanoic acid. L-Threonine + NAD+ <=> L-2-Amino-3-oxobutanoic acid + NADH + H+ (R01465, EC 1.1.1.103). Catalysed by threonine 3-dehydrogenase: tdh (TY21A_19360).
* Ammonia <=> Hydroxylamine. Ammonia + NAD+ + H2O <=> Hydroxylamine + NADH + H+ (R00143, EC 1.7.99.1). Catalysed by hydroxylamine reductase: TY21A_10140.
* Ammonia <=> Carbamoyl phosphate. ATP + Ammonia + HCO3- <=> ADP + Carbamoyl phosphate + H2O (R00150, EC 2.7.2.2). Catalysed by carbamate kinase: TY21A_11800, TY21A_22900.
* Carbamoyl phosphate + Oxamate <=> Oxalureate. Carbamoyl phosphate + Oxamate <=> Orthophosphate + Oxalureate (R02937, EC 2.1.3.5). Catalysed by oxamate carbamoyltransferase subunit AllF: TY21A_11815.
* L-Aspartate <=> D-Aspartate (R00491, EC 5.1.1.13). Catalysed by aspartate racemase: TY21A_23215.
* Pyruvate <=> (S)-Lactate. (S)-Lactate + 2 Ferricytochrome c <=> Pyruvate + 2 Ferrocytochrome c + 2 H+ (R00196, EC 1.1.2.3). Catalysed by L-lactate dehydrogenase (cytochrome): lldD (TY21A_19435).
* Acetate <=> Acetyl adenylate. ATP + Acetate <=> Diphosphate + Acetyl adenylate (R00316, EC 6.2.1.1). Catalysed by acetyl-CoA synthetase: TY21A_21255.
* Acetyl adenylate <=> Acetyl-CoA. Acetyl adenylate + CoA <=> AMP + Acetyl-CoA (R00236, EC 6.2.1.1). Catalysed by acetyl-CoA synthetase: TY21A_21255.
* Acetaldehyde <=> Acetate. Acetaldehyde + NADP+ + H2O <=> Acetate + NADPH + H+ (R00711, EC 1.2.1.-). Catalysed by aldehyde dehydrogenase: TY21A_19505.
* Acetaldehyde <=> Phosphonoacetaldehyde. Phosphonoacetaldehyde + H2O <=> Acetaldehyde + Orthophosphate (R00747, EC 3.11.1.1). Catalysed by phosphonoacetaldehyde hydrolase: TY21A_12335.
* Acetyl phosphate <=> Acetate. Acetyl phosphate + H2O <=> Acetate + Orthophosphate (R00317, EC 3.6.1.7). Catalysed by acylphosphatase: TY21A_09345.
* Pyruvate <=> Acetyl-CoA. Acetyl-CoA + Formate <=> CoA + Pyruvate (R00212, EC 2.3.1.54). Catalysed by formate C-acetyltransferase: TY21A_09985, TY21A_16020.
* Pyruvate <=> (R)-Lactate. (R)-Lactate + NAD+ <=> Pyruvate + NADH + H+ (R00704, EC 1.1.1.28). Catalysed by D-lactate dehydrogenase (quinone): TY21A_03510; D-lactate dehydrogenase: TY21A_07875.
* Pyruvate <=> L-Cysteine. L-Cysteine + H2O <=> Hydrogen sulfide + Pyruvate + Ammonia (R00782, EC 4.4.1.13). Catalysed by cysteine-S-conjugate beta-lyase: TY21A_15575; cysteine-S-conjugate beta-lyase: TY21A_07470.
* L-Cystine <=> Thiocysteine. L-Cystine + H2O <=> Pyruvate + Ammonia + Thiocysteine (R02408, EC 4.4.1.13). Catalysed by cysteine-S-conjugate beta-lyase: TY21A_15575; cysteine-S-conjugate beta-lyase: TY21A_07470.
* L-Cysteate <=> 3-Sulfopyruvate. L-Cysteate + 2-Oxoglutarate <=> 3-Sulfopyruvate + L-Glutamate (R02433, EC 2.6.1.1). Catalysed by aspartate aminotransferase: TY21A_09855.
* D-Alanine <=> D-Alanyl-D-alanine. ATP + 2 D-Alanine <=> ADP + Orthophosphate + D-Alanyl-D-alanine (R01150, EC 6.3.2.4). Catalysed by D-alanine-D-alanine ligase: ddl (TY21A_00690), ddl (TY21A_12615).
* Pyruvate <=> Mercaptopyruvate. Mercaptopyruvate + Thioredoxin <=> Hydrogen sulfide + Pyruvate + Thioredoxin disulfide (R03105, EC 2.8.1.2). Catalysed by thiosulfate/3-mercaptopyruvate sulfurtransferase: sseA (TY21A_01650).
* L-Cysteine <=> D-Cysteine (R00903, EC 5.1.1.10). Catalysed by amino-acid racemase: TY21A_14785.
* D-Cysteine <=> Pyruvate. D-Cysteine + H2O <=> Hydrogen sulfide + Ammonia + Pyruvate (R01874, EC 4.4.1.15). Catalysed by D-cysteine desulfhydrase: TY21A_04740.
* Pyruvate <=> Acetate. Pyruvate + Ubiquinone + H2O <=> Acetate + Ubiquinol + CO2 (R03145, EC 1.2.5.1). Catalysed by pyruvate dehydrogenase (quinone): TY21A_10150.
* 3-Sulfinylpyruvate <=> 3-Sulfino-L-alanine. 3-Sulfino-L-alanine + 2-Oxoglutarate <=> 3-Sulfinylpyruvate + L-Glutamate (R02619, EC 2.6.1.1). Catalysed by aspartate aminotransferase: TY21A_09855.
* L-Cysteine + [Enzyme]-cysteine <=> [Enzyme]-S-sulfanylcysteine. [Enzyme]-cysteine + L-Cysteine <=> [Enzyme]-S-sulfanylcysteine + L-Alanine (R07460, EC 2.8.1.7). Catalysed by cysteine desulfurase: TY21A_01595.
* Pyruvate <=> (R)-Lactate. (R)-Lactate + Quinone <=> Pyruvate + Hydroquinone (R11591, EC 1.1.5.12). Catalysed by D-lactate dehydrogenase (quinone): TY21A_03510.
* Mercaptopyruvate <=> L-Cysteine. L-Cysteine + 2-Oxoglutarate <=> Mercaptopyruvate + Glutamate (R00896, EC 2.6.1.1). Catalysed by aspartate aminotransferase: TY21A_09855.
* Methylglyoxal <=> Hydroxyacetone. Methylglyoxal + NADPH + H+ <=> Hydroxyacetone + NADP+ (R02528, EC 1.1.1.-). Catalysed by NADP-dependent alcohol dehydrogenase: TY21A_15590.
* Phosphoenolpyruvate <=> Pyruvate. Nucleoside triphosphate + Pyruvate <=> NDP + Phosphoenolpyruvate (R02320, EC 2.7.1.40). Catalysed by pyruvate kinase: TY21A_05040, TY21A_06335.
* Oxaloacetate <=> L-Aspartate. L-Aspartate + H2O + Oxygen <=> Oxaloacetate + Ammonia + Hydrogen peroxide (R00357, EC 1.4.3.16). Catalysed by L-aspartate oxidase: TY21A_01365.
* Oxaloacetate <=> Pyruvate. Oxaloacetate + 2 Sodium cation <=> Pyruvate + CO2 + 2 Sodium cation (R12212, EC 7.2.4.2). Catalysed by oxaloacetate decarboxylase (Na+ extruding) subunit alpha: TY21A_00295, TY21A_16570; oxaloacetate decarboxylase (Na+ extruding) subunit gamma: TY21A_00300, TY21A_16575; carboxybiotin decarboxylase: TY21A_00290, TY21A_16565.
* L-Threonine <=> L-Threonine O-3-phosphate. L-Threonine + ATP <=> L-Threonine O-3-phosphate + ADP (R06531, EC 2.7.1.177). Catalysed by L-threonine kinase: TY21A_04145.
* L-Threonine O-3-phosphate <=> D-1-Aminopropan-2-ol O-phosphate. L-Threonine O-3-phosphate <=> D-1-Aminopropan-2-ol O-phosphate + CO2 (R06530, EC 4.1.1.81). Catalysed by threonine-phosphate decarboxylase: TY21A_11270.
* 2-Oxoglutarate <=> Succinyl-CoA. 2-Oxoglutarate + CoA + NAD+ <=> Succinyl-CoA + CO2 + NADH + H+ (R08549, EC 1.2.1.105). Catalysed by 2-oxoglutarate dehydrogenase E1 component: sucA; dihydrolipoyl dehydrogenase: TY21A_00825; 2-oxoglutarate dehydrogenase E2 component (dihydrolipoamide succinyltransferase): TY21A_10865.
* D-Glutamate <=> D-Glutamine. D-Glutamine + H2O <=> D-Glutamate + Ammonia (R01579, EC 3.5.1.2). Catalysed by glutaminase: TY21A_07330.
* L-Glutamine <=> D-Glutamine (R00579, EC 5.1.1.10). Catalysed by amino-acid racemase: TY21A_14785.
* Succinate semialdehyde <=> 2,4-Dihydroxyhept-2-enedioate. Succinate semialdehyde + Pyruvate <=> 2,4-Dihydroxyhept-2-enedioate (R01647, EC 4.1.2.52). Catalysed by 4-hydroxy-2-oxoheptanedioate aldolase: TY21A_09225.
* 4-Hydroxybutanoic acid <=> Succinate semialdehyde. 4-Hydroxybutanoic acid + NAD+ <=> Succinate semialdehyde + NADH + H+ (R01644, EC 1.1.1.61). Catalysed by 4-hydroxybutyrate dehydrogenase / sulfolactaldehyde 3-reductase: TY21A_18195.
* 2-Methylprop-2-enoyl-CoA <=> (S)-3-Hydroxyisobutyryl-CoA. 2-Methylprop-2-enoyl-CoA + H2O <=> (S)-3-Hydroxyisobutyryl-CoA (R04224, EC 4.2.1.17). Catalysed by 3-hydroxyacyl-CoA dehydrogenase / enoyl-CoA hydratase / 3-hydroxybutyryl-CoA epimerase: fadJ; 3-hydroxyacyl-CoA dehydrogenase / enoyl-CoA hydratase / 3-hydroxybutyryl-CoA epimerase / enoyl-CoA isomerase: fadB.
* (S)-Methylmalonate semialdehyde <=> L-3-Aminoisobutanoate. L-3-Aminoisobutanoate + 2-Oxoglutarate <=> (S)-Methylmalonate semialdehyde + L-Glutamate (R04188, EC 2.6.1.22). Catalysed by 4-aminobutyrate aminotransferase / (S)-3-amino-2-methylpropionate transaminase / 5-aminovalerate transaminase: TY21A_13610.
* (9Z,12Z,15Z)-Octadecatrienoic acid <=> Phosphatidylcholine. Phosphatidylcholine + H2O <=> 1-Acyl-sn-glycero-3-phosphocholine + (9Z,12Z,15Z)-Octadecatrienoic acid (R07859, EC 3.1.1.4). Catalysed by phospholipase A1/A2: TY21A_16930.
* (9Z,12Z,15Z)-Octadecatrienoic acid <=> Phosphatidylcholine. Phosphatidylcholine + H2O <=> 2-Acyl-sn-glycero-3-phosphocholine + (9Z,12Z,15Z)-Octadecatrienoic acid (R07860, EC 3.1.1.32). Catalysed by phospholipase A1/A2: TY21A_16930.
* D-Phenylalanine <=> Phenylpyruvate. D-Phenylalanine + H2O + Quinone <=> Phenylpyruvate + Ammonia + Hydroquinone (R01374, EC 1.4.5.1). Catalysed by D-amino-acid dehydrogenase: TY21A_05480.
* Phenylacetic acid <=> Phenylacetaldehyde. Phenylacetaldehyde + NAD+ + H2O <=> Phenylacetic acid + NADH + H+ (R02536, EC 1.2.1.39). Catalysed by phenylacetaldehyde dehydrogenase: TY21A_15405.
* 2,5-Dihydroxybenzoate <=> Maleylpyruvate. 2,5-Dihydroxybenzoate + Oxygen <=> Maleylpyruvate (R02656, EC 1.13.11.4). Catalysed by gentisate 1,2-dioxygenase: TY21A_03455.
* 3-Fumarylpyruvate <=> Fumarate + Pyruvate. 3-Fumarylpyruvate + H2O <=> Fumarate + Pyruvate (R01085, EC 3.7.1.20). Catalysed by fumarylpyruvate hydrolase: TY21A_03460.
* L-Phenylalanine <=> N-Acetyl-L-phenylalanine. Acetyl-CoA + L-Phenylalanine <=> CoA + N-Acetyl-L-phenylalanine (R00693, EC 2.3.1.53). Catalysed by L-phenylalanine/L-methionine N-acetyltransferase: TY21A_20220.
* L-Phenylalanine <=> 2-Phenylacetamide. L-Phenylalanine + Oxygen <=> 2-Phenylacetamide + CO2 (R00698, EC 1.11.1.21). Catalysed by catalase-peroxidase: TY21A_17715.
* 4-Hydroxyphenylacetaldehyde <=> 4-Hydroxyphenylacetate. 4-Hydroxyphenylacetaldehyde + NAD+ + H2O <=> 4-Hydroxyphenylacetate + NADH + H+ (R02695, EC 1.2.1.39). Catalysed by phenylacetaldehyde dehydrogenase: TY21A_15405.
* 4-Hydroxyphenylacetate <=> 3,4-Dihydroxyphenylacetate. 4-Hydroxyphenylacetate + Oxygen + NADH + H+ <=> 3,4-Dihydroxyphenylacetate + NAD+ + H2O (R02698, EC 1.14.14.9). Catalysed by 4-hydroxyphenylacetate 3-monooxygenase: TY21A_09265; flavin reductase (NADH): TY21A_09270.
* Mandelonitrile <=> Prunasin. Prunasin + H2O <=> Mandelonitrile + D-Glucose (R02558, EC 3.2.1.21). Catalysed by beta-glucosidase: TY21A_03515.
* Prunasin <=> Amygdalin. Prunasin + D-Glucose <=> Amygdalin + H2O (R02985, EC 3.2.1.21). Catalysed by beta-glucosidase: TY21A_03515.
* Quercetin <=> Isoquercitrin. Isoquercitrin + H2O <=> Quercetin + beta-D-Glucose (R13065, EC 3.2.1.21). Catalysed by beta-glucosidase: TY21A_03515.
* 4-Coumaryl alcohol <=> p-Hydroxyphenyl lignin (R04007, EC 1.11.1.21). Catalysed by catalase-peroxidase: TY21A_17715.
* Coniferyl alcohol <=> Guaiacyl lignin (R02596, EC 1.11.1.21). Catalysed by catalase-peroxidase: TY21A_17715.
* Sinapyl alcohol <=> Syringyl lignin (R03919, EC 1.11.1.21). Catalysed by catalase-peroxidase: TY21A_17715.
* Itaconate <=> Itaconyl-CoA. ATP + Itaconate + CoA <=> ADP + Orthophosphate + Itaconyl-CoA (R02404, EC 6.2.1.5). Catalysed by succinyl-CoA synthetase alpha subunit: TY21A_10855; succinyl-CoA synthetase beta subunit: sucC.
* Glycerone phosphate <=> Methylglyoxal. Glycerone phosphate <=> Methylglyoxal + Orthophosphate (R01016, EC 4.2.3.3). Catalysed by methylglyoxal synthase: mgsA (TY21A_09400).
* D-Ribulose 5-phosphate <=> D-Ribulose. ATP + D-Ribulose <=> ADP + D-Ribulose 5-phosphate (R01526, EC 2.7.1.16). Catalysed by L-ribulokinase: TY21A_00550.
* GTP <=> GMP. GTP + H2O <=> GMP + Diphosphate (R00426, EC 3.6.1.9). Catalysed by nucleoside triphosphate diphosphatase: mazG.
* GTP <=> Guanosine 3'-diphosphate 5'-triphosphate. ATP + GTP <=> AMP + Guanosine 3'-diphosphate 5'-triphosphate (R00429, EC 2.7.6.5). Catalysed by GTP pyrophosphokinase: relA (TY21A_14495); GTP diphosphokinase / guanosine-3',5'-bis(diphosphate) 3'-diphosphatase: TY21A_19185.
* Guanosine 3'-diphosphate 5'-triphosphate <=> Guanosine 3',5'-bis(diphosphate). Guanosine 3'-diphosphate 5'-triphosphate + H2O <=> Guanosine 3',5'-bis(diphosphate) + Orthophosphate (R03409, EC 3.6.1.11, 3.6.1.40). Catalysed by exopolyphosphatase / guanosine-5'-triphosphate,3'-diphosphate pyrophosphatase: TY21A_01825, TY21A_17120.
* Guanosine 3',5'-bis(diphosphate) <=> GDP. Guanosine 3',5'-bis(diphosphate) + H2O <=> GDP + Diphosphate (R00336, EC 3.1.7.2). Catalysed by GTP diphosphokinase / guanosine-3',5'-bis(diphosphate) 3'-diphosphatase: TY21A_19185.
* GDP <=> GTP. GTP + Pyruvate <=> GDP + Phosphoenolpyruvate (R00430, EC 2.7.1.40). Catalysed by pyruvate kinase: TY21A_05040, TY21A_06335.
* GTP <=> 3',5'-Cyclic GMP. GTP <=> 3',5'-Cyclic GMP + Diphosphate (R00434, EC 4.6.1.1). Catalysed by adenylate cyclase, class 1: cyaA (TY21A_17015).
* GMP <=> Guanosine. ATP + Guanosine <=> ADP + GMP (R01228, EC 2.7.1.73). Catalysed by inosine kinase: TY21A_12025.
* Guanine <=> GMP. GMP + Diphosphate <=> Guanine + 5-Phospho-alpha-D-ribose 1-diphosphate (R01229, EC 2.4.2.22, 2.4.2.8). Catalysed by hypoxanthine phosphoribosyltransferase: TY21A_00900; xanthine phosphoribosyltransferase: TY21A_12860.
* Xanthine <=> Xanthosine 5'-phosphate. Xanthosine 5'-phosphate + Diphosphate <=> Xanthine + 5-Phospho-alpha-D-ribose 1-diphosphate (R02142, EC 2.4.2.22, 2.4.2.8). Catalysed by hypoxanthine phosphoribosyltransferase: TY21A_00900; xanthine phosphoribosyltransferase: TY21A_12860.
* Xanthosine 5'-phosphate <=> Xanthosine. Xanthosine 5'-phosphate + H2O <=> Xanthosine + Orthophosphate (R02719, EC 3.1.3.5). Catalysed by 5'-nucleotidase: TY21A_11150; 5'/3'-nucleotidase: surE; 5'-nucleotidase / UDP-sugar diphosphatase: ushA.
* Xanthosine <=> Xanthine. Xanthosine + Orthophosphate <=> Xanthine + alpha-D-Ribose 1-phosphate (R02297, EC 2.4.2.1). Catalysed by purine-nucleoside phosphorylase: TY21A_02245; purine-nucleoside phosphorylase: deoD; purine/pyrimidine-nucleoside phosphorylase: TY21A_12560.
* dGTP <=> dGMP. dGTP + H2O <=> dGMP + Diphosphate (R01855, EC 3.6.1.-). Catalysed by XTP/dITP diphosphohydrolase: TY21A_15245.
* dGTP <=> Deoxyguanosine. dGTP + H2O <=> Deoxyguanosine + Triphosphate (R01856, EC 3.1.5.1). Catalysed by dGTPase: dgt (TY21A_01075).
* Deoxyguanosine <=> dGMP. dGMP + H2O <=> Deoxyguanosine + Orthophosphate (R01968, EC 3.1.3.5, 3.1.3.89). Catalysed by 5'-nucleotidase: TY21A_11150; 5'/3'-nucleotidase: surE; 5'-deoxynucleotidase: TY21A_02710; 5'-nucleotidase / UDP-sugar diphosphatase: ushA.
* Deoxyguanosine <=> Guanine. Deoxyguanosine + Orthophosphate <=> Guanine + 2-Deoxy-D-ribose 1-phosphate (R01969, EC 2.4.2.1). Catalysed by purine-nucleoside phosphorylase: TY21A_02245; purine-nucleoside phosphorylase: deoD.
* GTP <=> dGTP. GTP + Formate <=> dGTP + CO2 + H2O (R11633, EC 1.1.98.6). Catalysed by ribonucleoside-triphosphate reductase (formate): TY21A_22825.
* Dihydrofolate <=> Folate. Dihydrofolate + NAD+ <=> Folate + NADH + H+ (R02235, EC 1.5.1.3). Catalysed by dihydrofolate reductase: folA.
* Folate <=> Tetrahydrofolate. Tetrahydrofolate + 2 NAD+ <=> Folate + 2 NADH + 2 H+ (R00937, EC 1.5.1.3). Catalysed by dihydrofolate reductase: folA.
* Tetrahydrofolate <=> 10-Formyltetrahydrofolate. 10-Formyltetrahydrofolate + H2O <=> Formate + Tetrahydrofolate (R00944, EC 3.5.1.10). Catalysed by formyltetrahydrofolate deformylase: purU (TY21A_08470).
* Folinic acid <=> 5,10-Methenyltetrahydrofolate. ATP + Folinic acid + H+ <=> ADP + Orthophosphate + 5,10-Methenyltetrahydrofolate (R02301, EC 6.3.3.2). Catalysed by 5-formyltetrahydrofolate cyclo-ligase: TY21A_15065.
* Tetrahydrofolate <=> 10-Formyltetrahydrofolate. L-Methionyl-tRNA + 10-Formyltetrahydrofolate <=> Tetrahydrofolate + N-Formylmethionyl-tRNA (R03940, EC 2.1.2.9). Catalysed by methionyl-tRNA formyltransferase: fmt (TY21A_20850).
* Tetrahydrofolate <=> 5,10-Methenyltetrahydrofolate. 5'-Phosphoribosylglycinamide + 5,10-Methenyltetrahydrofolate + H2O <=> 5'-Phosphoribosyl-N-formylglycinamide + Tetrahydrofolate (R04326, EC 2.1.2.2). Catalysed by phosphoribosylglycinamide formyltransferase 1: purN.
* Folate <=> Tetrahydrofolate. Tetrahydrofolate + 2 NADP+ <=> Folate + 2 NADPH + 2 H+ (R00940, EC 1.5.1.3). Catalysed by dihydrofolate reductase: folA.
* Dihydrofolate <=> Folate. Dihydrofolate + NADP+ <=> Folate + NADPH + H+ (R02236, EC 1.5.1.3). Catalysed by dihydrofolate reductase: folA.
* Hydrogen sulfide <=> Thiosulfate. Thiosulfate + Menaquinol <=> Sulfite + Hydrogen sulfide + Menaquinone (R10149, EC 1.8.5.5). Catalysed by thiosulfate reductase / polysulfide reductase chain A: TY21A_04105; thiosulfate reductase electron transport protein: TY21A_04110; thiosulfate reductase cytochrome b subunit: TY21A_04115.
* Thiosulfate <=> Sulfite. Thiosulfate + Cyanide ion <=> Sulfite + Thiocyanate (R01931, EC 2.8.1.1). Catalysed by thiosulfate/3-mercaptopyruvate sulfurtransferase: sseA; thiosulfate sulfurtransferase: glpE (TY21A_20285); thiosulfate sulfurtransferase: TY21A_08080.

This pathway is Metabolic pathways - Salmonella enterica subsp. enterica serovar Typhi Ty21a.
KEGG pathway sent01100
